A KEGG organism pathway
Organism: Pseudomonas aeruginosa PAO581 (Prokaryotes > Bacteria > other Gammaproteobacteria > Pseudomonas)
The steps and any description are KEGG's general ones. This genome's genes are matched to them by orthology.

Genes
* mfd (M801_2973): transcription-repair coupling factor [K03723; EC 5.6.2.4]
* uvrA (M801_4232): excinuclease ABC subunit A [K03701]
* uvrB (M801_3116): excinuclease ABC subunit B [K03702]
* uvrC (M801_2530): excinuclease ABC subunit C [K03703]
* uvrD (M801_5496): DNA helicase II [K03657; EC 5.6.2.4]
* M801_1996: hypothetical protein [K03657; EC 5.6.2.4]
* polA (M801_5545): DNA polymerase I [K02335; EC 2.7.7.7]
* ligA (M801_1570): DNA ligase, NAD-dependent [K01972; EC 6.5.1.2]
* M801_1923: DEAD_2 family protein [K10844; EC 5.6.2.3]

The pathway described above: Nucleotide excision repair - Pseudomonas aeruginosa PAO581
KEGG pathway paeo03420
Class: Genetic Information Processing > Replication and repair

Nucleotide excision repair (NER) is a mechanism to recognize and repair bulky DNA damage caused by compounds, environmental carcinogens, and exposure to UV-light. In humans hereditary defects in the NER pathway are linked to at least three diseases: xeroderma pigmentosum (XP), Cockayne syndrome (CS), and trichothiodystrophy (TTD). The repair of damaged DNA involves at least 30 polypeptides within two different sub-pathways of NER known as transcription-coupled repair (TCR-NER) and global genome repair (GGR-NER). TCR refers to the expedited repair of lesions located in the actively transcribed strand of genes by RNA polymerase II (RNAP II). In GGR-NER the first step of damage recognition involves XPC-hHR23B complex together with XPE complex (in prokaryotes, uvrAB complex). The following steps of GGR-NER and TCR-NER are similar.
